One subsystem of TBepi3256Balanced (celawson87/reverseEcology), a genome-scale metabolic model of an organism or community that the file does not name: 3 reactions and 3 genes.

- N-Acetyl-D-glucosamine1-phosphate + UTP ⇌ PPi + UDP-N-acetylglucosamine in the cytoplasm. UTP:N-acetyl-alpha-D-glucosamine-1-phosphate uridylyltransferase (EC 2.7.7.23), encoded by kb|g.236059.CDS.1615 and kb|g.236059.CDS.1615.
- Phosphoenolpyruvate + UDP-N-acetylglucosamine ⇌ H+ + Phosphate + UDP-N-acetylglucosamine enolpyruvate in the cytoplasm. Phosphoenolpyruvate:UDP-N-acetyl-D-glucosamine (EC 2.5.1.7), encoded by kb|g.236059.CDS.242.
- NADP + UDP-MurNAc ⇌ H+ + NADPH + UDP-N-acetylglucosamine enolpyruvate in the cytoplasm. UDP-N-acetylmuramate:NADP+ oxidoreductase (EC 1.1.1.158), encoded by kb|g.236059.CDS.1491.

Subsystem: Peptidoglycan Biosynthesis|UDP-N-acetylmuramate from Fructose-6-phosphate Biosynthesis|Peptidoglycan Biosynthesis 2